Vitamin B6 metabolism in Firmicutes bacterium CAG:238
Subsystem of 1263011.0 (lanl/friendlyNets), a genome-scale metabolic model of Firmicutes bacterium CAG:238. It holds 5 reactions and 4 genes.
The model file names no subsystems; reactions are grouped by the subsystem or pathway that their identifiers have in BiGG, VMH, KEGG or MetaCyc, so a group may be only a fragment of its pathway.

- O2 + Pyridoxamine phosphate + H2O => Pyridoxal phosphate + H2O2 + NH3 in the cytosol. Pyridoxamine-5'-phosphate:oxygen oxidoreductase (deaminating) (EC 1.4.3.5), encoded by CDA90514.1.
- H2O + Pyridoxal phosphate => Pyridoxal + Phosphate in the cytosol. pyridoxal-5'-phosphate phosphohydrolase (EC 3.1.3.74), encoded by CDA90366.1.
- 4-(Phosphonooxy)-threonine + H2O => 4-Hydroxy-L-threonine + Phosphate in the cytosol. O-Phospho-4-hydroxy-L-threonine phospho-lyase (adding water) (EC 4.2.3.1), encoded by CDA90963.1.
- Pyridoxine phosphate + O2 => Pyridoxal phosphate + H2O2 in the cytosol. Pyridoxine 5-phosphate:oxygen oxidoreductase (deaminating) (EC 1.4.3.5), encoded by CDA90514.1.
- 2-Oxoglutarate + 4-(Phosphonooxy)-threonine <=> 2-Oxo-3-hydroxy-4-phosphobutanoate + L-Glutamate in the cytosol. O-Phospho-4-hydroxy-L-threonine:2-oxoglutarate aminotransferase (EC 2.6.1.52), encoded by CDA90271.1.